One subsystem of Andres (Talon-Jost/SynCom), a genome-scale metabolic model of an organism or community that the file does not name: 4 reactions and 1 gene.

1. Ubiquinol:ferricytochrome-c oxidoreductase, EC 7.1.1.8, 1.10.2.2
   2 Cytochrome c3+ + QH2 => 2 H+ + 2 Cytochrome c2+ + Q  (cytosol)
   Genes: gnl_DSMZ_unitig_0_quiver_consensus_5849120_5847912

2. cytochrome-c reductase (menaquinol 7: 3 protons), EC 7.1.1.8, 1.10.2.2
   H+ [cytosol] + 2 Cytochrome c3+ [cytosol] + mql7 [cytosol] <=> 2 Cytochrome c2+ [cytosol] + 3 H+ [extracellular space] + Menaquinone 7 [cytosol]
   Genes: gnl_DSMZ_unitig_0_quiver_consensus_5849120_5847912

3. ubiquinol---cytochrome-c reductase, EC 7.1.1.8, 1.10.2.2
   2 Cytochrome c3+ [extracellular space] + Ubiquinol-8 [extracellular space] => 2 H+ [cytosol] + 2 Cytochrome c2+ [extracellular space] + Ubiquinone-8 [extracellular space]
   Genes: gnl_DSMZ_unitig_0_quiver_consensus_5849120_5847912

4. cytochrome-c reductase (ubiquinol8: 4 protons translocated), EC 7.1.1.8, 1.10.2.2
   2 Cytochrome c3+ [cytosol] + Ubiquinol-8 [cytosol] => 2 Cytochrome c2+ [cytosol] + 2 H+ [extracellular space] + Ubiquinone-8 [cytosol]
   Genes: gnl_DSMZ_unitig_0_quiver_consensus_5849120_5847912

Subsystem: formate to nitrite electron transfer